One subsystem of Lactobacillus oris DSM 4864 (Tjmoutinho/Lactobacillus), a genome-scale metabolic model of Limosilactobacillus oris DSM 4864: 5 reactions and 3 genes.
The model file names no subsystems; reactions are grouped by the subsystem or pathway that their identifiers have in BiGG, VMH, KEGG or MetaCyc, so a group may be only a fragment of its pathway.

reaction | equation | compartment | EC | gene rule | PMID
rxn07875 | H2O + NAD + Geranial <=> NADH + 2 H+ + Geranic acid | cytosol | 1.2.1.-, 1.2.1.86 | 1423779_._3_._peg_._1383 | -
3-hydroxy-3-(4-methylpent-3-en-1-yl)glutaryl-CoA acetate-lyase (7-methyl-3-oxooct-6-enoyl-CoA-forming) | 3-Hydroxy-3-(4-methylpent-3-en-1-yl)glutaryl-CoA <=> Acetate + 7-Methyl-3-oxo-6-octenoyl-CoA | cytosol | 4.1.3.26, 4.1.3.4 | 1423779_._3_._peg_._954 | -
rxn07876 | H2O + NAD + (R)-(+)-Citronellal <=> NADH + 2 H+ + Citronellate | cytosol | 1.2.1.- | 1423779_._3_._peg_._1383 | -
rxn07885 | H2O + NAD + (S)-(-)-Citronellal <=> NADH + 2 H+ + Citronellate | cytosol | 1.2.1.- | 1423779_._3_._peg_._1383 | -
3-hydroxy-5-methylhex-4-enoyl-CoA:NAD+ oxidoreductase | NAD + 3-Hydroxy-5-methylhex-4-enoyl-CoA <=> NADH + H+ + 5-Methyl-3-oxo-4-hexenoyl-CoA | cytosol | 1.1.1.35 | 1423779_._3_._peg_._1802 | -

Subsystem: Geraniol degradation